1127122.3 (emmamglass/PATHGENN): Glycolysis / Gluconeogenesis
Organism: Helicobacter pylori XZ274
16 reactions and 25 genes.
The model file names no subsystems; reactions are grouped by the subsystem or pathway that their identifiers have in BiGG, VMH, KEGG or MetaCyc, so a group may be only a fragment of its pathway.
The model names genes by KEGG entries, such as hca:HPPC18_02840. These are probably homologs, not this organism's own genes.

- CoA + 2 Oxidizedferredoxin + Pyruvate ⇌ Acetyl-CoA + 2 Reducedferredoxin + CO2 + H+ in the cytosol. pyruvate synthase (EC 1.2.7.-, 1.2.7.1), encoded by hca:HPPC18_02840 or hph:HPLT_02935 or hey:MWE_1290 or hey:MWE_1292 or hhp:HPSH112_05500 or hpz:HPKB_1040.
- ATP + CoA + Acetate → PPi + AMP + Acetyl-CoA + H+ in the cytosol. Acetyl-Coa Synthetase (EC 6.2.1.1), encoded by hpo:HMPREF4655_20646 or lok:Loa_02491 or hpd:KHP_0390.
- 3-Phosphoglycerate ⇌ 2-Phospho-D-glycerate in the cytosol. 2-Phospho-D-glycerate 2,3-phosphomutase (EC 5.4.2.1, 5.4.2.11, 5.4.2.12), encoded by hey:MWE_1142.
- 2-Phospho-D-glycerate ⇌ H2O + Phosphoenolpyruvate in the cytosol. 14-3-2-protein (EC 4.2.1.11), encoded by hpy:HP0154 or hef:HPF16_0163.
- Ethanol + NAD ⇌ NADH + H+ + Acetaldehyde in the cytosol. ALCOHOL-DEHYDROG-RXN (EC 1.1.1.1, 1.1.1.71), encoded by nic:DSQ20_07550 or mft:XA26_38970.
- 1,6-di-O-phosphonato-beta-D-fructofuranose + H2O ⇌ Phosphate + 6-O-phosphonato-beta-D-fructofuranose in the cytosol. D-fructose 1,6-diphosphatase (EC 3.1.3.11), encoded by hey:MWE_1745.
- 6-O-phosphonato-alpha-D-glucopyranose ⇌ 6-O-phosphonato-beta-D-fructofuranose in the cytosol. RXN-6182 (EC 5.3.1.9), encoded by hpf:HPF30_0224 or hpyl:HPOK310_1064.
- Glucose-1-phosphate ⇌ D-glucose-6-phosphate in the cytosol. Phosphoglucomutase (EC 5.4.2.2, 5.4.2.5), encoded by stur:STURON_00823 or hey:MWE_1485.
- D-glucose-6-phosphate ⇌ beta-D-Glucose 6-phosphate in the cytosol. Glucose-6-Phosphate Isomerase (EC 5.1.3.15, 5.3.1.9), encoded by hpf:HPF30_0224 or hpyl:HPOK310_1064.
- beta-D-Glucose 6-phosphate ⇌ D-fructose-6-phosphate in the cytosol. Glucose-6-Phosphate Isomerase (EC 5.3.1.9), encoded by hpf:HPF30_0224 or hpyl:HPOK310_1064.
- ATP + beta-D-Glucose ⇌ ADP + H+ + beta-D-Glucose 6-phosphate in the cytosol. Glucokinase (EC 2.7.1.1, 2.7.1.2), encoded by hey:MWE_1283.
- ATP + 3-Phosphoglycerate ⇌ ADP + 1,3-Bisphospho-D-glycerate in the cytosol. 3-PGK (EC 2.7.2.3), encoded by hey:MWE_0074.
- NAD + Phosphate + Glyceraldehyde3-phosphate ⇌ NADH + H+ + 1,3-Bisphospho-D-glycerate in the cytosol. 3-phosphoglyceraldehyde dehydrogenase (EC 1.2.1.12, 1.2.1.59), encoded by hey:MWE_0073 or hey:MWE_1076.
- 1,6-di-O-phosphonato-beta-D-fructofuranose ⇌ Glycerone-phosphate + Glyceraldehyde3-phosphate in the cytosol. 1,6-Diphosphofructose aldolase (EC 4.1.2.13), encoded by hen:HPSNT_01040.
- Glyceraldehyde3-phosphate ⇌ Glycerone-phosphate in the cytosol. Triosephosphate Isomerase (EC 5.3.1.1), encoded by hey:MWE_0268.
- ATP + ALPHA-D-GLUCOSE ⇌ ADP + H+ + 6-O-phosphonato-alpha-D-glucopyranose in the cytosol. ATP:alpha-D-glucose 6-phosphotransferase (EC 2.7.1.1, 2.7.1.2), encoded by hey:MWE_1283.

Genes: hca:HPPC18_02840, hph:HPLT_02935, hey:MWE_1290, hey:MWE_1292, hhp:HPSH112_05500, hpz:HPKB_1040, hey:MWE_0073, hey:MWE_1076, hpo:HMPREF4655_20646, lok:Loa_02491, hpd:KHP_0390, hpf:HPF30_0224, hpyl:HPOK310_1064, hey:MWE_1142, nic:DSQ20_07550, mft:XA26_38970, hey:MWE_1745, stur:STURON_00823, hey:MWE_1485, hey:MWE_0074, hen:HPSNT_01040, hpy:HP0154, hef:HPF16_0163, hey:MWE_1283, hey:MWE_0268